One subsystem of AGORA2 Bifidobacterium animalis subsp lactis BS 01, a genome-scale metabolic model of Bifidobacterium animalis subsp lactis BS 01, version 2.01: 12 reactions and 18 genes.

reaction | equation | compartment | EC | gene rule | PMID
acetaldehyde dehydrogenase (acetylating) | Acetaldehyde + CoA + NAD+ <=> Acetyl-CoA + H+ + NADH | cytosol | 1.2.1.10 | FEM_RS02095 | -
Acetyl-CoA:carbon-dioxide ligase (ADP-forming) | Acetyl-CoA + Carboxybiotin-carboxyl-carrier protein => Holocarboxylase (biotin covalent bound to Lys residue of apoC) + Malonyl-CoA | cytosol | 6.4.1.2 | FEM_RS01785 and FEM_RS01785 | -
phosphotransacetylase | Acetyl-CoA + phosphate <=> Acetyl phosphate + CoA | cytosol | 2.3.1.8 | FEM_RS05015 or WP_004217766.1 | -
acetate kinase | Acetate + ATP <=> Acetyl phosphate + ADP | cytosol | 2.7.2.1 | WP_004269103.1 or FEM_RS05020 | -
(R)-Acetoin racemase | (R)-Acetoin <=> (S)-Acetoin | cytosol | - | FEM_RS04115 or WP_004217990.1 | -
(S)-alpha-hydroxyglutarate dehydrogenase | NAD+ + (S)-2-Hydroxyglutarate <=> 2-Oxoglutarate + H+ + NADH | cytosol | - | FEM_RS02055 | -
alcohol dehydrogenase (glycerol) | D-Glyceraldehyde + H+ + NADH <=> Glycerol + NAD+ | cytosol | 1.1.1.1 | WP_014482678.1 or FEM_RS02095 or FEM_RS00830 | -
L-Lactate dehydrogenase, irreversible | 2 Ferricytochrome c + L-lactate => 2 Ferrocytochrome C + 2 H+ + Pyruvate | cytosol | - | FEM_RS01810 or FEM_RS06250 or WP_004218626.1 | -
pyruvate formate lyase | CoA + Pyruvate => Acetyl-CoA + Formate | cytosol | 2.3.1.54 | FEM_RS05565 or FEM_RS05560 | -
L-Lactate dehydrogenase (ubiquinone) | L-lactate + Ubiquinone-8 => Pyruvate + Ubiquinol-8 | cytosol | 1.1.2.3 | WP_004218626.1 or FEM_RS06250 or FEM_RS01810 | -
L-Lactate dehydrogenase (menaquinone) | L-lactate + Menaquinone 8 => Menaquinol 8 + Pyruvate | cytosol | 1.1.2.3 | FEM_RS01810 or WP_004218626.1 or FEM_RS06250 | -
phosphoenolpyruvate carboxylase | CO2 + H2O + Phosphoenolpyruvate => H+ + Oxaloacetate + phosphate | cytosol | 4.1.1.31 | FEM_RS00555 or WP_004219341.1 | -

Genes: FEM_RS02095, FEM_RS01785, WP_004269103.1, FEM_RS05020, FEM_RS04115, WP_004217990.1, FEM_RS02055, WP_014482678.1, FEM_RS00830, FEM_RS01810, FEM_RS06250, WP_004218626.1, FEM_RS05565, FEM_RS05560, FEM_RS00555, WP_004219341.1, FEM_RS05015, WP_004217766.1

Subsystem: Pyruvate metabolism